Pyruvate metabolism in Variovorax paradoxus NBRC 15149
Subsystem of AGORA2 Variovorax paradoxus NBRC 15149, a genome-scale metabolic model of Variovorax paradoxus NBRC 15149, version 2.01. It holds 17 reactions and 36 genes.

1. aldehyde dehydrogenase (aminoacetaldehyde, nad[c]) (AACGLYDH), EC 1.2.1.3
   Aminoacetaldehyde + Water + Nicotinamide adenine dinucleotide <-> Glycine + 2 proton + Nicotinamide adenine dinucleotide - reduced  (cytosol)
   Genes: VPA02S_RS00795 or VPA02S_RS15745 or VPA02S_RS19095 or VPA02S_RS17740 or VPA02S_RS04555 or VPA02S_RS19805 or VPA02S_RS01925 or VPA02S_RS27445

2. acetaldehyde dehydrogenase (acetylating) (ACALD), EC 1.2.1.10
   Acetaldehyde + Coenzyme A + Nicotinamide adenine dinucleotide <-> Acetyl-CoA + proton + Nicotinamide adenine dinucleotide - reduced  (cytosol)

3. Acetyl-CoA:carbon-dioxide ligase (ADP-forming) (ACCOACL), EC 6.4.1.2
   Acetyl-CoA + Carboxybiotin-carboxyl-carrier protein -> Holocarboxylase (biotin covalent bound to Lys residue of apoC) + Malonyl-CoA  (cytosol)
   Genes: VPA02S_RS27820 and VPA02S_RS05795

4. phosphotransacetylase (PTAr), EC 2.3.1.8
   Acetyl-CoA + hydrogenphosphate <-> Acetyl phosphate + Coenzyme A  (cytosol)
   Genes: VPA02S_RS24265

5. acetate kinase (ACKr), EC 2.7.2.1
   Acetate + ATP <-> Acetyl phosphate + ADP  (cytosol)
   Genes: VPA02S_RS24190

6. acylphosphatase (2) (ACYP_2), EC 3.6.1.7
   Acetyl phosphate + Water -> Acetate + proton + hydrogenphosphate  (cytosol)
   Genes: VPA02S_RS30935

7. 2-Oxogluterate synthase (AKGS), EC 1.2.4.2, 1.8.1.4, 2.3.1.61
   Carbon dioxide + Nicotinamide adenine dinucleotide - reduced + Succinyl-CoA -> 2-Oxoglutarate + Coenzyme A + Nicotinamide adenine dinucleotide  (cytosol)
   Genes: VPA02S_RS01490 or VPA02S_RS01480 or VPA02S_RS01485

8. alcohol dehydrogenase (glycerol) (ALCD19), EC 1.1.1.1
   D-Glyceraldehyde + proton + Nicotinamide adenine dinucleotide - reduced <-> Glycerol + Nicotinamide adenine dinucleotide  (cytosol)
   Genes: VPA02S_RS17125 or VPA02S_RS31050 or VPA02S_RS01515 or VPA02S_RS19105 or VPA02S_RS17170 or VPA02S_RS19500 or VPA02S_RS15705 or VPA02S_RS15865 or VPA02S_RS13870 or VPA02S_RS20365

9. Lactaldehyde Dehydrogenase (LCADi), EC 1.2.1.22
   Water + (S)-lactaldehyde + Nicotinamide adenine dinucleotide -> 2 proton + L-lactate + Nicotinamide adenine dinucleotide - reduced  (cytosol)
   Genes: VPA02S_RS10740 or VPA02S_RS01825

10. L-Lactate dehydrogenase, irreversible (L_LACD)
   2 Ferricytochrome c + L-lactate -> 2 Ferrocytochrome C + 2 proton + Pyruvate  (cytosol)
   Genes: VPA02S_RS06205 or VPA02S_RS01870 or VPA02S_RS23750

11. D-Lactate Dehydrogenase (LDH_D), EC 1.1.1.28
   D-lactate + Nicotinamide adenine dinucleotide <-> proton + Nicotinamide adenine dinucleotide - reduced + Pyruvate  (cytosol)

12. L-Lactate dehydrogenase (ubiquinone) (L_LACD2), EC 1.1.2.3
   L-lactate + Ubiquinone-8 -> Pyruvate + Ubiquinol-8  (cytosol)
   Genes: VPA02S_RS01870 or VPA02S_RS06205 or VPA02S_RS23750

13. L-Lactate dehydrogenase (menaquinone) (L_LACD3), EC 1.1.2.3
   L-lactate + Menaquinone 8 -> Menaquinol 8 + Pyruvate  (cytosol)
   Genes: VPA02S_RS01870 or VPA02S_RS06205 or VPA02S_RS23750

14. Malic Enzyme (NADP) (ME2), EC 1.1.1.40
   L-malate + Nicotinamide adenine dinucleotide phosphate -> Carbon dioxide + Nicotinamide adenine dinucleotide phosphate - reduced + Pyruvate  (cytosol)
   Genes: VPA02S_RS12430 or VPA02S_RS23520

15. phosphoenolpyruvate carboxylase, reversible (PPCr), EC 4.1.1.31
   proton + Oxaloacetate + hydrogenphosphate <-> Carbon dioxide + Water + Phosphoenolpyruvate  (cytosol)
   Genes: VPA02S_RS05995

16. Hydroxyacylglutathione Hydrolase (GLYOX), EC 3.1.2.6
   Water + (R)-S-lactoylglutathionate(1-) -> Reduced glutathione + proton + D-lactate  (cytosol)
   Genes: VPA02S_RS00825

17. Lactoylglutathione Lyase (LGTHL), EC 4.4.1.5
   Reduced glutathione + methylglyoxal -> (R)-S-lactoylglutathionate(1-)  (cytosol)
   Genes: VPA02S_RS24755